# Starch and sucrose metabolism - Acinetobacter baumannii ZW85-1
KEGG pathway abaz00500
Organism: Acinetobacter baumannii ZW85-1 (Prokaryotes > Bacteria > other Gammaproteobacteria > Acinetobacter)
Derived from the reference map by orthology, which does not show that the pathway is active here.
Class: Metabolism > Carbohydrate metabolism

Reactions
D-Glucose 1-phosphate => UDP-glucose. UTP + D-Glucose 1-phosphate <=> Diphosphate + UDP-glucose (R00289, EC 2.7.7.9). Catalysed by UTP--glucose-1-phosphate uridylyltransferase: P795_16895.
D-Glucose 1-phosphate <=> D-Glucose 6-phosphate (R08639, EC 5.4.2.2). Catalysed by phosphomannomutase / phosphoglucomutase: P795_13330.
D-Glucose 6-phosphate <=> D-Fructose 6-phosphate (R00771, EC 5.3.1.9). Catalysed by glucose-6-phosphate isomerase: P795_16885.
UDP-glucose + D-Glucose 6-phosphate => alpha,alpha'-Trehalose 6-phosphate. UDP-glucose + alpha-D-Glucose 6-phosphate <=> UDP + alpha,alpha'-Trehalose 6-phosphate (R02737, EC 2.4.1.15). Catalysed by trehalose 6-phosphate synthase: P795_13675.
alpha,alpha'-Trehalose 6-phosphate => alpha,alpha-Trehalose. alpha,alpha'-Trehalose 6-phosphate + H2O <=> alpha,alpha-Trehalose + Orthophosphate (R02778, EC 3.1.3.12). Catalysed by trehalose 6-phosphate phosphatase: P795_13670.
